One subsystem of Path2Models BMID000000142831, a genome-scale metabolic model of Providencia stuartii (strain MRSN 2154): 2 reactions and 4 genes.
The model assigns no subsystems; reactions are grouped by the KEGG pathway of their KEGG reaction, so a group may be only a fragment of its pathway. Arrows are two-way because the pipeline did not curate directions.

- 2-oxoglutarate + L-tyrosine zwitterion ⇌ 3-(4-hydroxyphenyl)pyruvate + L-glutamate in the intracellular. L-tyrosine:2-oxoglutarate aminotransferase (EC 2.6.1.1, 2.6.1.5, 2.6.1.57, 2.6.1.9), encoded by S70_17215 or S70_01380 or S70_16330 or S70_07945.
- H(+) + H2O + dioxygen + L-tyrosine zwitterion ⇌ H(+) + NH4(+) + 3-(4-hydroxyphenyl)pyruvate + hydrogen peroxide in the intracellular. L-Tyrosine:oxygen oxidoreductase (deaminating) (EC 1.4.3.2), encoded by S70_01380 or S70_07945 or S70_16330 or S70_17215.

Genes: S70_17215, S70_01380, S70_16330, S70_07945

Subsystem: Isoquinoline alkaloid biosynthesis